# Cardiolipin Biosynthesis CL(20:3(11Z,14Z,17Z)/20:5(5Z,8Z,11Z,14Z,17Z)/22:5(7Z,10Z,13Z,16Z,19Z)/20:2(11Z,14Z)) (SMP0337766)

Organism: Mus musculus
Category: Metabolite Pathway / Metabolic

## Description
Cardiolipin (CL) is an important component of the inner mitochondrial membrane where it constitutes about 20% of the total lipid composition. It is essential for the optimal function of numerous enzymes that are involved in mitochondrial energy metabolism (Wikipedia). Cardiolipin biosynthesis occurs mainly in the mitochondria, but there also exists an alternative synthesis route for CDP-diacylglycerol that takes place in the endoplasmic reticulum. This second route may supplement this pathway. All membrane-localized enzymes are coloured dark green in the image. First, dihydroxyacetone phosphate (or glycerone phosphate) from glycolysis is used by the cytosolic enzyme glycerol-3-phosphate dehydrogenase [NAD(+)] to synthesize sn-glycerol 3-phosphate. Second, the mitochondrial outer membrane enzyme glycerol-3-phosphate acyltransferase esterifies an acyl-group to the sn-1 position of sn-glycerol 3-phosphate to form 1-acyl-sn-glycerol 3-phosphate (lysophosphatidic acid or LPA). Third, the enzyme 1-acyl-sn-glycerol-3-phosphate acyltransferase converts LPA into phosphatidic acid (PA or 1,2-diacyl-sn-glycerol 3-phosphate) by esterifying an acyl-group to the sn-2 position of the glycerol backbone. PA is then transferred to the inner mitochondrial membrane to continue cardiolipin synthesis. Fourth, magnesium-dependent phosphatidate cytidylyltransferase catalyzes the conversion of PA into CDP-diacylglycerol. Fifth, CDP-diacylglycerol--glycerol-3-phosphate 3-phosphatidyltransferase synthesizes phosphatidylglycerophosphate (PGP). Sixth, phosphatidylglycerophosphatase and protein-tyrosine phosphatase dephosphorylates PGP to form phosphatidylglycerol (PG). Last, cardiolipin synthase catalyzes the synthesis of cardiolipin by transferring a phosphatidyl group from a second CDP-diacylglycerol to PG. It requires a divalent metal cation cofactor.

## Reactions among these elements
1. Dihydroxyacetone phosphate + NADH => Glycerol 3-phosphate + NAD; catalysed by Glycerol-3-phosphate dehydrogenase [NAD(+)], cytoplasmic (Gpd1)

## Proteins
Glycerol-3-phosphate dehydrogenase [NAD(+)], cytoplasmic (Gpd1, P13707); Glycerol-3-phosphate dehydrogenase [NAD(+)], cytoplasmic (Gpd1, Q5DTS5); 1-Acyl-sn-glycerol-3-phosphate acyltransferase epsilon (Agpat5, Q9D1E8); 1-acyl-sn-glycerol-3-phosphate acyltransferase epsilon (Agpat5, Q8CGN6); Phosphatidate cytidylyltransferase 2 (Cds2, Q99L43); Phosphatidate cytidylyltransferase 2 (Cds2, Q6NSU1); CDP-diacylglycerol--glycerol-3-phosphate 3-phosphatidyltransferase, mitochondrial (Pgs1, Q8BHF7); CDP-diacylglycerol--glycerol-3-phosphate 3-phosphatidyltransferase, mitochondrial (Pgs1, Q8R4R7); Phosphatidylglycerophosphatase and protein-tyrosine phosphatase 1 (Ptpmt1, Q66GT5); Phosphatidylglycerophosphatase and protein-tyrosine phosphatase 1 (Ptpmt1, Q9D622); Glycerol-3-phosphate acyltransferase; Cardiolipin synthase

## Genes in the diagram
Gpam, Crls1

## Metabolites
Coenzyme A; Cytidine monophosphate; Cytidine triphosphate; Dihydroxyacetone phosphate; Eicosapentaenoyl-CoA; Eicosatrienoyl-CoA; Glycerol 3-phosphate; Hydrogen Ion; NAD; NADH; PG(16:0/16:0); Phosphate; Pyrophosphate; Water

## References
PMID 3027100, PMID 3755721, PMID 3015943, PMID 1721057, PMID 16682971, PMID 16141072